iWV1314_all (Fxe/biomodels): genome-scale metabolic model of an organism or community that the file does not name
File iWV1314_all.xml in the GitHub repository Fxe/biomodels.

The model has 1410 reactions, 1102 metabolites and 790 genes. Metabolites by compartment: cytoplasm 732, mitochondrion 221, extracellular 113, peroxisome 36.
The model file names no subsystems; reactions are grouped by the subsystem or pathway that their identifiers have in BiGG, VMH, KEGG or MetaCyc, so a group may be only a fragment of its pathway.

Subsystems (reactions, genes):
- Reactions with no subsystem: 1049, 707
- Transport: 203, 86
- Exchange and demand reactions: 158, 0

Biomass reaction Biomass formation: 1.5145 1,3-beta-D-glucan + 0.332576 L-alanine + 0.154035 L-arginine + 0.161037 L-asparagine + 0.161037 L-aspartate + 49.0467 ATP + 0.40759 chitin + 0.0357876 CTP + 0.0385088 L-cysteine + 0.00686312 dATP + 0.00731688 dCTP + 0.00731688 dGTP + 0.00686312 dTTP + 0.01365 free fatty acids + 0.08952 glycerol + 0.280064 L-glutamine + 0.280064 L-glutamate + 0.329075 glycine + 0.00212 glycogen + 0.0522207 GTP + 0.070016 L-histidine + 0.157536 L-isoleucine + 0.241555 L-leucine + 0.199546 L-lysine + 0.0490112 L-methionine + 0.21333 D-mannitol + 0.00903 phosphatidylamine + 0.03356 phosphatidylcholines + 0.01468 phosphatidylethanolamines + 0.108525 L-phenylalanine + 0.164538 L-proline + 0.00564 phosphatidylserine + 0.231053 L-serine + 0.02617 triglycerides + 0.168038 L-threonine + 0.0630144 L-tryptophan + 0.0980224 L-tyrosine + 0.0478386 UTP + 0.224051 L-valine => 49 ADP + biomass + 49 phosphate

Biomass reaction Biomass formation CF: 1.6755 1,3-beta-D-glucan + 0.397831 L-alanine + 0.164954 L-arginine + 0.210236 L-asparagine + 0.245814 L-aspartate + 66.5477 ATP + 0.45091 chitin + 0.0330476 CTP + 0.0582192 L-cysteine + 0.00685586 dATP + 0.00730914 dCTP + 0.00730914 dGTP + 0.00685586 dTTP + 0.01163 free fatty acids + 0.304034 L-glutamine + 0.287862 L-glutamate + 0.401066 glycine + 0.00212 glycogen + 0.0482225 GTP + 0.08086 L-histidine + 0.21347 L-isoleucine + 0.304034 L-leucine + 0.232877 L-lysine + 0.0679224 L-methionine + 0.35514 D-mannitol + 0.00769 phosphatidylamine + 0.02859 phosphatidylcholines + 0.0125 phosphatidylethanolamines + 0.13261 L-phenylalanine + 0.200533 L-proline + 0.00481 phosphatidylserine + 0.297565 L-serine + 0.0223 triglycerides + 0.249049 L-threonine + 0.08086 L-tryptophan + 0.174658 L-tyrosine + 0.0441758 UTP + 0.281393 L-valine => 66.5046 ADP + biomass + 66.5046 phosphate